A KEGG organism pathway
Organism: Candidatus Karelsulcia muelleri SMDSEM (Prokaryotes > Bacteria > Bacteroidota > Karelsulcia)
Projected from a reference pathway through KEGG orthologs, so not all of it need apply to this organism.

Reactions:
- L-Glutamine => Ammonia + L-Glutamate. L-Glutamine + H2O <=> L-Glutamate + Ammonia (R00256, EC 6.3.5.5). Catalysed by carbamoyl-phosphate synthase large subunit: carB (SMDSEM_121); carbamoyl-phosphate synthase small subunit: carA (SMDSEM_120).
- L-Glutamine => Carbamoyl phosphate. 2 ATP + L-Glutamine + HCO3- + H2O <=> 2 ADP + Orthophosphate + L-Glutamate + Carbamoyl phosphate (R00575, EC 6.3.5.5). Catalysed by carbamoyl-phosphate synthase large subunit: carB; carbamoyl-phosphate synthase small subunit: carA.
- (S)-1-Pyrroline-5-carboxylate <=> L-Glutamate. (S)-1-Pyrroline-5-carboxylate + NAD+ + 2 H2O <=> L-Glutamate + NADH + H+ (R00707, EC 1.2.1.88). Catalysed by 1-pyrroline-5-carboxylate dehydrogenase: putA (SMDSEM_260).
- (S)-1-Pyrroline-5-carboxylate <=> L-Glutamate. (S)-1-Pyrroline-5-carboxylate + NADP+ + 2 H2O <=> L-Glutamate + NADPH + H+ (R00708, EC 1.2.1.88). Catalysed by 1-pyrroline-5-carboxylate dehydrogenase: putA.
- L-Aspartate <=> Oxaloacetate. L-Aspartate + 2-Oxoglutarate <=> Oxaloacetate + L-Glutamate (R00355, EC 2.6.1.1). Catalysed by aspartate aminotransferase: aspC (SMDSEM_220).
- L-Aspartate => N-(L-Arginino)succinate. ATP + L-Citrulline + L-Aspartate <=> AMP + Diphosphate + N-(L-Arginino)succinate (R01954, EC 6.3.4.5). Catalysed by argininosuccinate synthase: SMDSEM_117.
- N-(L-Arginino)succinate => Fumarate. N-(L-Arginino)succinate <=> Fumarate + L-Arginine (R01086, EC 4.3.2.1). Catalysed by argininosuccinate lyase: argH (SMDSEM_262).

Name of this pathway: Alanine, aspartate and glutamate metabolism - Candidatus Karelsulcia muelleri SMDSEM
KEGG pathway sms00250
Class: Metabolism > Amino acid metabolism
